Phenylalanine, tyrosine and tryptophan biosynthesis in Sulfurospirillum deleyianum (strain ATCC 51133 / DSM 6946 / 5175)
Subsystem of Path2Models BMID000000140377, a genome-scale metabolic model of Sulfurospirillum deleyianum (strain ATCC 51133 / DSM 6946 / 5175). It holds 29 reactions and 37 genes.
The model assigns no subsystems; reactions are grouped by the KEGG pathway of their KEGG reaction, so a group may be only a fragment of its pathway. Arrows are two-way because the pipeline did not curate directions.

1. L-serine hydro-lyase [adding 1-C-(indol-3-yl)glycerol 3-phosphate; L-tryptophan and glyceraldehyde-3-phosphate-forming] (MNXR5139_i), EC 4.2.1.20
   H2O + D-glyceraldehyde 3-phosphate + L-tryptophan zwitterion ⇌ L-serine + (1S,2R)-1-C-(indol-3-yl)glycerol 3-phosphate(2-)  (intracellular)
   Genes: Sdel_0403 or Sdel_0839 or Sdel_1687 or MetaCyc_GHVA_864_MONOMER or MetaCyc_GHVA_1729_MONOMER
   KEGG R02722

2. (1S,2R)-1-C-(indol-3-yl)glycerol 3-phosphate D-glyceraldehyde-3-phosphate-lyase (MNXR5141_i), EC 4.1.2.8, 4.2.1.20
   indole + D-glyceraldehyde 3-phosphate ⇌ (1S,2R)-1-C-(indol-3-yl)glycerol 3-phosphate(2-)  (intracellular)
   Genes: Sdel_0403 or MetaCyc_GHVA_417_MONOMER or MetaCyc_GHVA_864_MONOMER or MetaCyc_GHVA_1729_MONOMER
   KEGG R02340

3. 1-(2-Carboxyphenylamino)-1-deoxy-D-ribulose-5-phosphate carboxy-lyase(cyclizing) (MNXR3091_i), EC 4.1.1.48
   H(+) + 1-(2-carboxylatophenylamino)-1-deoxy-D-ribulose 5-phosphate(3-) ⇌ CO(2) + H2O + (1S,2R)-1-C-(indol-3-yl)glycerol 3-phosphate(2-)  (intracellular)
   Genes: Sdel_1306 or MetaCyc_GHVA_1337_MONOMER
   KEGG R03508

4. prephenate hydro-lyase (decarboxylating; phenylpyruvate-forming) (MNXR4404_i), EC 1.3.1.12, 4.2.1.51, 4.2.1.91
   H(+) + prephenate ⇌ CO(2) + H2O + keto-phenylpyruvate  (intracellular)
   Genes: Sdel_0216
   KEGG R01373

5. L-arogenate hydro-lyase (decarboxylating; L-phenylalanine-forming) (MNXR8552_i), EC 4.2.1.51, 4.2.1.91
   H(+) + L-arogenate(1-) ⇌ CO(2) + H2O + L-phenylalanine  (intracellular)
   Genes: Sdel_0216
   KEGG R00691

6. Prephenate:NAD+ oxidoreductase(decarboxylating) (MNXR4402_i), EC 1.3.1.12, 1.3.1.43, 1.3.1.52
   prephenate + NAD(+) ⇌ NADH(2-) + CO(2) + 3-(4-hydroxyphenyl)pyruvate  (intracellular)
   Genes: Sdel_0230 or MetaCyc_GHVA_237_MONOMER
   KEGG R01728

7. L-tyrosine:2-oxoglutarate aminotransferase (MNXR32524_i), EC 2.6.1.1, 2.6.1.5, 2.6.1.57, 2.6.1.9
   2-oxoglutarate + L-tyrosine zwitterion ⇌ 3-(4-hydroxyphenyl)pyruvate + L-glutamate  (intracellular)
   Genes: Sdel_1291 or Sdel_0217 or MetaCyc_GHVA_1322_MONOMER or MetaCyc_GHVA_1673_MONOMER
   KEGG R00734

8. Prephenate:NADP+ oxidoreductase(decarboxylating) (MNXR4403_i), EC 1.3.1.13, 1.3.1.43
   CO(2) + 3-(4-hydroxyphenyl)pyruvate + NADPH ⇌ NADP(+) + prephenate  (intracellular)
   Genes: Sdel_0230 or MetaCyc_GHVA_237_MONOMER
   KEGG R01730

9. Shikimate:NADP+ 3-oxidoreductase (MNXR55917_i), EC 1.1.1.25, 1.1.1.282
   H(+) + NADPH + 3-Dehydroshikimate ⇌ NADP(+) + shikimate  (intracellular)
   Genes: Sdel_0571 or MetaCyc_GHVA_592_MONOMER
   KEGG R02413

10. ATP:shikimate 3-phosphotransferase (MNXR4842_i), EC 2.7.1.71
   H(+) + 3-phosphoshikimate + ADP ⇌ ATP + shikimate  (intracellular)
   Genes: Sdel_1754 or MetaCyc_GHVA_1797_MONOMER
   KEGG R02412

11. Shikimate:pyrroloquinoline-quinone 3-oxidoreductase (MNXR59365_i), EC 1.1.5.8, 1.1.99.25
   3-Dehydroshikimate + pyrroloquinoline quinol(3-) ⇌ pyrroloquinoline quinone + shikimate  (intracellular)
   Genes: Sdel_0571
   KEGG R02415

12. shikimate:NAD+ 3-oxidoreductase (MNXR56274_i), EC 1.1.1.-, 1.1.1.25, 1.1.1.282
   H(+) + NADH(2-) + 3-Dehydroshikimate ⇌ shikimate + NAD(+)  (intracellular)
   Genes: Sdel_0571
   KEGG R06847

13. L-phenylalanine:NAD+ oxidoreductase (deaminating) (MNXR7121_i), EC 1.4.1.20, 1.4.1.9
   H2O + NAD(+) + L-phenylalanine ⇌ H(+) + NADH(2-) + NH4(+) + keto-phenylpyruvate  (intracellular)
   Genes: Sdel_0217 or Sdel_1291
   KEGG R00688

14. chorismate pyruvate-lyase (amino-accepting; anthranilate-forming) (MNXR729_i), EC 4.1.3.27
   H(+) + anthranilate + H2O + pyruvate ⇌ NH4(+) + chorismate(2-)  (intracellular)
   Genes: Sdel_0572 or Sdel_1681
   KEGG R00985

15. 5-O-(1-Carboxyvinyl)-3-phosphoshikimate phosphate-lyase (chorismate-forming) (MNXR1160_i), EC 4.2.3.5
   chorismate(2-) + phosphate ⇌ 5-O-(1-carboxylatovinyl)-3-phosphonatoshikimate  (intracellular)
   Genes: Sdel_1974 or MetaCyc_GHVA_2018_MONOMER
   KEGG R01714

16. Phosphoenolpyruvate:3-phosphoshikimate 5-O-(1-carboxyvinyl)-transferase (MNXR4464_i), EC 2.5.1.19
   3-phosphoshikimate + phosphoenolpyruvate ⇌ 5-O-(1-carboxylatovinyl)-3-phosphonatoshikimate + phosphate  (intracellular)
   Genes: Sdel_0611 or MetaCyc_GHVA_633_MONOMER
   KEGG R03460

17. Chorismate pyruvate-lyase (amino-accepting) (MNXR32743_i), EC 4.1.3.27
   H(+) + anthranilate + pyruvate + L-glutamate ⇌ chorismate(2-) + L-glutamine zwitterion  (intracellular)
   Genes: Sdel_0572 or Sdel_1681 or MetaCyc_GHVA_593_MONOMER
   KEGG R00986

18. Chorismate pyruvatemutase (MNXR1159_i), EC 5.4.99.5
   chorismate(2-) ⇌ prephenate  (intracellular)
   Genes: Sdel_0216 or MetaCyc_GHVA_223_MONOMER
   KEGG R01715

19. L-Phenylalanine:oxygen oxidoreductase (deaminating) (MNXR10200_i), EC 1.4.3.2
   H2O + dioxygen + L-phenylalanine ⇌ NH4(+) + keto-phenylpyruvate + hydrogen peroxide  (intracellular)
   Genes: Sdel_0217 or Sdel_1291
   KEGG R00689

20. L-Tyrosine:oxygen oxidoreductase (deaminating) (MNXR14134_i), EC 1.4.3.2
   H(+) + H2O + dioxygen + L-tyrosine zwitterion ⇌ H(+) + NH4(+) + 3-(4-hydroxyphenyl)pyruvate + hydrogen peroxide  (intracellular)
   Genes: Sdel_0217 or Sdel_1291
   KEGG R00729

21. L-tyrosine:pyruvate aminotransferase (MNXR18726_i), EC 2.6.1.58
   pyruvate + L-tyrosine zwitterion ⇌ 3-(4-hydroxyphenyl)pyruvate + L-alanine zwitterion  (intracellular)
   Genes: Sdel_0217 or Sdel_1291
   KEGG R09254

22. L-phenylalanine:pyruvate aminotransferase (MNXR8072_i), EC 2.6.1.58
   pyruvate + L-phenylalanine ⇌ keto-phenylpyruvate + L-alanine zwitterion  (intracellular)
   Genes: Sdel_0217 or Sdel_1291
   KEGG R00692

23. L-Phenylalanine:2-oxoglutarate aminotransferase (MNXR32168_i), EC 2.6.1.1, 2.6.1.24, 2.6.1.42, 2.6.1.5, 2.6.1.57, 2.6.1.58, 2.6.1.60, 2.6.1.7, 2.6.1.9
   2-oxoglutarate + L-phenylalanine ⇌ keto-phenylpyruvate + L-glutamate  (intracellular)
   Genes: Sdel_0217 or Sdel_1291
   KEGG R00694

24. L-serine hydro-lyase (adding indole; L-tryptophan-forming) (MNXR5140_i), EC 4.2.1.122, 4.2.1.20
   H2O + L-tryptophan zwitterion ⇌ indole + L-serine  (intracellular)
   Genes: Sdel_0839 or Sdel_1687 or Sdel_0403 or MetaCyc_GHVA_864_MONOMER or MetaCyc_GHVA_1729_MONOMER
   KEGG R00674

25. Phosphoenolpyruvate:D-erythrose-4-phosphate C-(1-carboxyvinyl)transferase (phosphate hydrolysing, 2-carboxy-2-oxoethyl-forming) (MNXR1486_i), EC 2.5.1.54, 4.1.2.15
   H2O + D-erythrose 4-phosphate(2-) + phosphoenolpyruvate ⇌ 7-phospho-2-dehydro-3-deoxy-D-arabino-heptonate + phosphate  (intracellular)
   Genes: Sdel_1315 or MetaCyc_GHVA_1346_MONOMER
   KEGG R01826

26. 2-Dehydro-3-deoxy-D-arabino-heptonate 7-phosphate phosphate-lyase (cyclyzing) (MNXR1594_i), EC 4.2.3.4, 4.6.1.3
   (-)-3-dehydroquinate + phosphate ⇌ 7-phospho-2-dehydro-3-deoxy-D-arabino-heptonate  (intracellular)
   Genes: Sdel_1265 or MetaCyc_GHVA_1295_MONOMER
   KEGG R03083

27. N-(5-Phospho-D-ribosyl)anthranilate:pyrophosphate phosphoribosyl-transferase (MNXR55047_i), EC 2.4.2.18
   anthranilate + 5-phosphoribosyl diphosphate ⇌ diphosphate(3-) + N-(5-phosphonato-beta-D-ribosyl)anthranilate  (intracellular)
   Genes: Sdel_1025 or MetaCyc_GHVA_1054_MONOMER
   KEGG R01073

28. N-(5-Phospho-beta-D-ribosyl)anthranilate ketol-isomerase (MNXR4422_i), EC 5.3.1.24
   N-(5-phosphonato-beta-D-ribosyl)anthranilate ⇌ 1-(2-carboxylatophenylamino)-1-deoxy-D-ribulose 5-phosphate(3-)  (intracellular)
   Genes: Sdel_1606 or MetaCyc_GHVA_1637_MONOMER
   KEGG R03509

29. 3-Dehydroquinate hydro-lyase (MNXR55233_i), EC 4.2.1.10
   H2O + 3-Dehydroshikimate ⇌ (-)-3-dehydroquinate  (intracellular)
   Genes: Sdel_0290 or MetaCyc_GHVA_297_MONOMER
   KEGG R03084